One subsystem of 1196176.3 (emmamglass/PATHGENN), a genome-scale metabolic model of Listeria monocytogenes serotype 1/2a str. 88-0478: 3 reactions and 7 genes.
The model file names no subsystems; reactions are grouped by the subsystem or pathway that their identifiers have in BiGG, VMH, KEGG or MetaCyc, so a group may be only a fragment of its pathway.
Identifiers like lmn:LM5578_0074 are KEGG genes, often of other species, which seem to stand in for this genome's matching genes.

- 2 3-Hydroxyanthranilate + 4 O2 -> 2 O2- + Cinnavalininate + 2 H2O2 + 2 H+ in the cytosol. Hydorogen-peroxide:hydrogen-peroxide oxidoreductase (EC 1.11.1.21, 1.11.1.6), encoded by lmn:LM5578_0074 or rsa:RSal33209_0845.
- Indole-3-acetamide + H2O -> Indoleacetate + NH3 in the cytosol. Indole Acetamide Hydrolase (EC 3.5.1.4), encoded by fbt:D770_25305 or lmn:LM5578_0928 or lagg:B0E33_10030 or lmn:LM5578_0257.
- Serotonin + Acetyl-CoA -> N-Acetylserotonin + CoA + H+ in the cytosol. Acetyl-CoA:aralkylamine N-acetyltransferase (EC 2.3.1.87), encoded by daf:Desaf_0496.

Subsystem: Tryptophan metabolism